Reactions with no subsystem in Homo sapiens (part 81 of 103)
Subsystem of ecHuman-isozyme (HanhanXioyoge/ECOMAP), a genome-scale metabolic model of Homo sapiens. It holds 23914 reactions and 2328 genes.

18442. MAR07213_EXP_2, EC 2.4.1.223, 2.4.1.224, 2.4.1.225
   heparan sulfate, precursor 6 + UDP-N-acetylglucosamine → H+ + heparan sulfate, precursor 7 + UDP  (Golgi apparatus)
   Genes: EXTL3

18443. MAR07213_EXP_3, EC 2.4.1.223, 2.4.1.224, 2.4.1.225
   heparan sulfate, precursor 6 + UDP-N-acetylglucosamine → H+ + heparan sulfate, precursor 7 + UDP  (Golgi apparatus)
   Genes: EXTL1

18444. MAR07211_EXP_2, EC 2.4.1.223, 2.4.1.224, 2.4.1.225
   heparan sulfate, precursor 4 + UDP-N-acetylglucosamine → H+ + heparan sulfate, precursor 5 + UDP  (Golgi apparatus)
   Genes: EXTL3

18445. MAR07211_EXP_3, EC 2.4.1.223, 2.4.1.224, 2.4.1.225
   heparan sulfate, precursor 4 + UDP-N-acetylglucosamine → H+ + heparan sulfate, precursor 5 + UDP  (Golgi apparatus)
   Genes: EXTL1

18446. MAR07209_EXP_2, EC 2.4.1.223, 2.4.1.224, 2.4.1.225
   heparan sulfate, precursor 2 + UDP-N-acetylglucosamine → H+ + heparan sulfate, precursor 3 + UDP  (Golgi apparatus)
   Genes: EXTL3

18447. MAR07209_EXP_3, EC 2.4.1.223, 2.4.1.224, 2.4.1.225
   heparan sulfate, precursor 2 + UDP-N-acetylglucosamine → H+ + heparan sulfate, precursor 3 + UDP  (Golgi apparatus)
   Genes: EXTL1

18448. MAR07207_EXP_2, EC 2.4.1.223
   3-beta-D-glucuronosyl-3-beta-D-galactosyl-4-beta-D-galactosyl-O-beta-D-xylosylprotein + UDP-N-acetylglucosamine → H+ + heparan sulfate, precursor 1 + UDP  (Golgi apparatus)
   Genes: EXTL2

18449. MAR07205_EXP_2, EC 2.4.1.135
   Gal2-Xyl-L-Ser-[protein] + UDP-glucuronate → 3-beta-D-glucuronosyl-3-beta-D-galactosyl-4-beta-D-galactosyl-O-beta-D-xylosylprotein + H+ + UDP  (Golgi apparatus)
   Genes: B3GAT2

18450. MAR07205_EXP_3, EC 2.4.1.135
   Gal2-Xyl-L-Ser-[protein] + UDP-glucuronate → 3-beta-D-glucuronosyl-3-beta-D-galactosyl-4-beta-D-galactosyl-O-beta-D-xylosylprotein + H+ + UDP  (Golgi apparatus)
   Genes: B3GAT3

18451. MAR07225_EXP_1, EC 3.2.1.166
   H2O + heparan sulfate proteoglycan → [protein]-L-serine + heparan sulfate, free chain  (lysosome)
   Genes: HPSE2

18452. MAR07226, EC 3.1.6.14
   H2O + heparan sulfate, free chain → H+ + heparan sulfate, degradation product 1 + sulfate  (lysosome)
   Genes: GNS

18453. MAR07227, EC 3.10.1.1
   H2O + heparan sulfate, degradation product 1 → H+ + heparan sulfate, degradation product 2 + sulfate  (lysosome)
   Genes: SGSH

18454. MAR07225_EXP_2, EC 3.2.1.166
   H2O + heparan sulfate proteoglycan → [protein]-L-serine + heparan sulfate, free chain  (lysosome)
   Genes: HPSE

18455. MAR07229, EC 3.2.1.50
   H2O + heparan sulfate, degradation product 3 → heparan sulfate, degradation product 4 + N-acetylglucosamine  (lysosome)
   Genes: NAGLU

18456. MAR07230, EC 3.2.1.76
   H2O + heparan sulfate, degradation product 4 → heparan sulfate, degradation product 5 + L-iduronic acid  (lysosome)
   Genes: IDUA

18457. MAR07231, EC 3.1.6.14
   H2O + heparan sulfate, degradation product 5 → H+ + heparan sulfate, degradation product 6 + sulfate  (lysosome)
   Genes: GNS

18458. MAR07232, EC 3.10.1.1
   H2O + heparan sulfate, degradation product 6 → H+ + heparan sulfate, degradation product 7 + sulfate  (lysosome)
   Genes: SGSH

18459. MAR07234, EC 3.2.1.50
   H2O + heparan sulfate, degradation product 8 → heparan sulfate, degradation product 9 + N-acetylglucosamine  (lysosome)
   Genes: NAGLU

18460. MAR07235_EXP_1, EC 3.2.1.31
   H2O + heparan sulfate, degradation product 9 → glucuronate + heparan sulfate, degradation product 10  (lysosome)
   Genes: KL

18461. Beta-Glucuronidase (reversible), EC 3.2.1.31
   gamma-carboxyethyl-hydroxychroman + glucuronate + H+ → gamma-CEHC-glucuronide + H2O  (lysosome)
   Genes: GUSB

18462. Beta-Glucuronidase, EC 3.2.1.31
   gamma-CEHC-glucuronide + H2O → gamma-carboxyethyl-hydroxychroman + glucuronate + H+  (lysosome)
   Genes: GUSB

18463. Beta-Glucuronidase (reversible), EC 3.2.1.31
   3-carboxy-alpha-chromanol + glucuronate + H+ → alpha-CEHC-glucuronide + H2O  (lysosome)
   Genes: GUSB

18464. Beta-Glucuronidase, EC 3.2.1.31
   alpha-CEHC-glucuronide + H2O → 3-carboxy-alpha-chromanol + glucuronate + H+  (lysosome)
   Genes: GUSB

18465. MAR07236
   H2O + heparan sulfate, degradation product 10 → H+ + heparan sulfate, degradation product 11 + sulfate  (lysosome)

18466. MAR07237, EC 3.1.6.14
   H2O + heparan sulfate, degradation product 11 → H+ + heparan sulfate, degradation product 12 + sulfate  (lysosome)
   Genes: GNS

18467. MAR07238, EC 3.10.1.1
   H2O + heparan sulfate, degradation product 12 → H+ + heparan sulfate, degradation product 13 + sulfate  (lysosome)
   Genes: SGSH

18468. MAR07235_EXP_2, EC 3.2.1.31
   H2O + heparan sulfate, degradation product 9 → glucuronate + heparan sulfate, degradation product 10  (lysosome)
   Genes: GUSB

18469. MAR07240, EC 3.2.1.50
   H2O + heparan sulfate, degradation product 14 → heparan sulfate, degradation product 15 + N-acetylglucosamine  (lysosome)
   Genes: NAGLU

18470. MAR07241, EC 3.1.6.13
   H2O + heparan sulfate, degradation product 15 → H+ + heparan sulfate, degradation product 16 + sulfate  (lysosome)
   Genes: IDS

18471. MAR07242, EC 3.2.1.76
   H2O + heparan sulfate, degradation product 16 → heparan sulfate, degradation product 17 + L-iduronic acid  (lysosome)
   Genes: IDUA

18472. MAR07243
   H2O + heparan sulfate, degradation product 17 → H+ + heparan sulfate, degradation product 18 + sulfate  (lysosome)

18473. MAR07244, EC 3.10.1.1
   H2O + heparan sulfate, degradation product 18 → H+ + heparan sulfate, degradation product 19 + sulfate  (lysosome)
   Genes: SGSH

18474. MAR07246, EC 3.2.1.50
   H2O + heparan sulfate, degradation product 20 → heparan sulfate, degradation product 21 + N-acetylglucosamine  (lysosome)
   Genes: NAGLU

18475. MAR07247, EC 3.1.6.13
   H2O + heparan sulfate, degradation product 21 → H+ + heparan sulfate, degradation product 22 + sulfate  (lysosome)
   Genes: IDS

18476. MAR07248, EC 3.2.1.76
   H2O + heparan sulfate, degradation product 22 → heparan sulfate, degradation product 23 + L-iduronic acid  (lysosome)
   Genes: IDUA

18477. MAR07249
   H2O + heparan sulfate, degradation product 23 → H+ + heparan sulfate, degradation product 24 + sulfate  (lysosome)

18478. MAR07250, EC 3.2.1.50
   H2O + heparan sulfate, degradation product 24 → heparan sulfate, degradation product 25 + N-acetylglucosamine  (lysosome)
   Genes: NAGLU

18479. MAR07251
   3 H2O + heparan sulfate, degradation product 25 → D-xylose + 2 galactose + glucuronate  (lysosome)

18480. Binding of Psyllium with Taurocholate
   taurocholate + Psyllium → Psyllium-Taurocholic Acid Complex  (extracellular)

18481. Dolichyl-diphosphate phosphohydrolase, EC 3.6.1.43
   dolichyl-diphosphate + H2O → dolichyl-phosphate + H+ + Pi  (cytosol)
   Genes: DOLPP1

18482. MAR07274, EC 2.4.1.258
   dolichyl-phosphate-D-mannose + G00006 → dolichyl-phosphate + G10595 + H+  (endoplasmic reticulum)
   Genes: ALG3

18483. MAR07275_EXP_1, EC 2.4.1.259
   dolichyl-phosphate-D-mannose + G10595 → dolichyl-phosphate + G10596 + H+  (endoplasmic reticulum)
   Genes: DPM1 and DPM2 and DPM3

18484. MAR07276_EXP_1, EC 2.4.1.260
   dolichyl-phosphate-D-mannose + G10596 → dolichyl-phosphate + G10597 + H+  (endoplasmic reticulum)
   Genes: ALG12

18485. MAR07277, EC 2.4.1.261
   dolichyl-phosphate-D-mannose + G10597 → dolichyl-phosphate + G00007 + H+  (endoplasmic reticulum)
   Genes: ALG9

18486. MAR07276_EXP_2, EC 2.4.1.260
   dolichyl-phosphate-D-mannose + G10596 → dolichyl-phosphate + G10597 + H+  (endoplasmic reticulum)
   Genes: ALG3

18487. MAR07275_EXP_2, EC 2.4.1.259
   dolichyl-phosphate-D-mannose + G10595 → dolichyl-phosphate + G10596 + H+  (endoplasmic reticulum)
   Genes: ALG9

18488. MAR07301
   (alpha-D-Glucosyl)3-(alpha-D-mannosyl)8-beta-D-mannosyl-diacetylchitobiosyl-L-asparagine (protein) + 4 H2O → (alpha-D-mannosyl)7-beta-D-mannosyl-diacetylchitobiosyl-L-asparagine, isoform A (protein) + 3 glucose + mannose  (Golgi apparatus)

18489. UDP-alpha-D-galactose:D-glucose 4-beta-D-galactosyltransferase, EC 2.4.1.22
   glucose + UDP-galactose → H+ + lactose + UDP  (Golgi apparatus)
   Genes: B4GALT1

18490. UDP-alpha-D-galactose:D-glucose 4-beta-D-galactosyltransferase, EC 2.4.1.22
   glucose + UDP-galactose → H+ + lactose + UDP  (Golgi apparatus)
   Genes: B4GALT2

18491. UDP-alpha-D-galactose:D-glucose 4-beta-D-galactosyltransferase, EC 2.4.1.22
   glucose + UDP-galactose → H+ + lactose + UDP  (Golgi apparatus)
   Genes: LALBA

18492. MAR07302
   (alpha-D-Glucosyl)2-(alpha-D-mannosyl)8-beta-D-mannosyl-diacetylchitobiosyl-L-asparagine (protein) + 3 H2O → (alpha-D-mannosyl)7-beta-D-mannosyl-diacetylchitobiosyl-L-asparagine, isoform A (protein) + 2 glucose + mannose  (Golgi apparatus)

18493. MAR07303
   (alpha-D-Glucosyl)-(alpha-D-mannosyl)8-beta-D-mannosyl-diacetylchitobiosyl-L-asparagine (protein) + 2 H2O → (alpha-D-mannosyl)7-beta-D-mannosyl-diacetylchitobiosyl-L-asparagine, isoform A (protein) + glucose + mannose  (Golgi apparatus)

18494. MAR07304
   glucosyl-(alpha-D-mannosyl)7-beta-D-mannosyl-diacetylchitobiosyl-L-asparagine, isoform C (protein) + 2 H2O → (alpha-D-mannosyl)6-beta-D-mannosyl-diacetylchitobiosyl-L-asparagine (protein) (C) + glucose + mannose  (Golgi apparatus)

18495. MAR07305
   glucosyl-(alpha-D-mannosyl)7-beta-D-mannosyl-diacetylchitobiosyl-L-asparagine, isoform B (protein) + 2 H2O → (alpha-D-mannosyl)6-beta-D-mannosyl-diacetylchitobiosyl-L-asparagine (protein) (B2) + glucose + mannose  (Golgi apparatus)

18496. MAR07306
   glucosyl-(alpha-D-mannosyl)6-beta-D-mannosyl-diacetylchitobiosyl-L-asparagine (protein) + 2 H2O → (alpha-D-mannosyl)5-beta-D-mannosyl-diacetylchitobiosyl-L-asparagine (protein) (B1) + glucose + mannose  (Golgi apparatus)

18497. MAR07308_EXP_1, EC 3.2.1.113
   (alpha-D-mannosyl)8-beta-D-mannosyl-diacetylchitobiosyl-L-asparagine (protein) + H2O → (alpha-D-mannosyl)7-beta-D-mannosyl-diacetylchitobiosyl-L-asparagine, isoform A (protein) + mannose  (Golgi apparatus)
   Genes: MAN1A1

18498. MAR07308_EXP_2, EC 3.2.1.113
   (alpha-D-mannosyl)8-beta-D-mannosyl-diacetylchitobiosyl-L-asparagine (protein) + H2O → (alpha-D-mannosyl)7-beta-D-mannosyl-diacetylchitobiosyl-L-asparagine, isoform A (protein) + mannose  (Golgi apparatus)
   Genes: MAN1C1

18499. MAR07308_EXP_3, EC 3.2.1.113
   (alpha-D-mannosyl)8-beta-D-mannosyl-diacetylchitobiosyl-L-asparagine (protein) + H2O → (alpha-D-mannosyl)7-beta-D-mannosyl-diacetylchitobiosyl-L-asparagine, isoform A (protein) + mannose  (Golgi apparatus)
   Genes: MAN1B1

18500. MAR07308_EXP_4, EC 3.2.1.113
   (alpha-D-mannosyl)8-beta-D-mannosyl-diacetylchitobiosyl-L-asparagine (protein) + H2O → (alpha-D-mannosyl)7-beta-D-mannosyl-diacetylchitobiosyl-L-asparagine, isoform A (protein) + mannose  (Golgi apparatus)
   Genes: MAN1A2

18501. MAR07309_EXP_1, EC 3.2.1.113
   (alpha-D-mannosyl)8-beta-D-mannosyl-diacetylchitobiosyl-L-asparagine (protein) + H2O → (alpha-D-mannosyl)7-beta-D-mannosyl-diacetylchitobiosyl-L-asparagine, isoform C (protein) + mannose  (Golgi apparatus)
   Genes: MAN1A1

18502. MAR07314_EXP_1, EC 3.2.1.113
   (alpha-D-mannosyl)7-beta-D-mannosyl-diacetylchitobiosyl-L-asparagine, isoform C (protein) + H2O → (alpha-D-mannosyl)6-beta-D-mannosyl-diacetylchitobiosyl-L-asparagine (protein) (C) + mannose  (Golgi apparatus)
   Genes: MAN1A1

18503. MAR07314_EXP_2, EC 3.2.1.113
   (alpha-D-mannosyl)7-beta-D-mannosyl-diacetylchitobiosyl-L-asparagine, isoform C (protein) + H2O → (alpha-D-mannosyl)6-beta-D-mannosyl-diacetylchitobiosyl-L-asparagine (protein) (C) + mannose  (Golgi apparatus)
   Genes: MAN1C1

18504. MAR07314_EXP_3, EC 3.2.1.113
   (alpha-D-mannosyl)7-beta-D-mannosyl-diacetylchitobiosyl-L-asparagine, isoform C (protein) + H2O → (alpha-D-mannosyl)6-beta-D-mannosyl-diacetylchitobiosyl-L-asparagine (protein) (C) + mannose  (Golgi apparatus)
   Genes: MAN1B1

18505. MAR07314_EXP_4, EC 3.2.1.113
   (alpha-D-mannosyl)7-beta-D-mannosyl-diacetylchitobiosyl-L-asparagine, isoform C (protein) + H2O → (alpha-D-mannosyl)6-beta-D-mannosyl-diacetylchitobiosyl-L-asparagine (protein) (C) + mannose  (Golgi apparatus)
   Genes: MAN1A2

18506. MAR07309_EXP_2, EC 3.2.1.113
   (alpha-D-mannosyl)8-beta-D-mannosyl-diacetylchitobiosyl-L-asparagine (protein) + H2O → (alpha-D-mannosyl)7-beta-D-mannosyl-diacetylchitobiosyl-L-asparagine, isoform C (protein) + mannose  (Golgi apparatus)
   Genes: MAN1C1

18507. MAR07309_EXP_3, EC 3.2.1.113
   (alpha-D-mannosyl)8-beta-D-mannosyl-diacetylchitobiosyl-L-asparagine (protein) + H2O → (alpha-D-mannosyl)7-beta-D-mannosyl-diacetylchitobiosyl-L-asparagine, isoform C (protein) + mannose  (Golgi apparatus)
   Genes: MAN1B1

18508. MAR07309_EXP_4, EC 3.2.1.113
   (alpha-D-mannosyl)8-beta-D-mannosyl-diacetylchitobiosyl-L-asparagine (protein) + H2O → (alpha-D-mannosyl)7-beta-D-mannosyl-diacetylchitobiosyl-L-asparagine, isoform C (protein) + mannose  (Golgi apparatus)
   Genes: MAN1A2

18509. MAR07311_EXP_1, EC 3.2.1.113
   (alpha-D-mannosyl)7-beta-D-mannosyl-diacetylchitobiosyl-L-asparagine, isoform B (protein) + H2O → (alpha-D-mannosyl)6-beta-D-mannosyl-diacetylchitobiosyl-L-asparagine (protein) (B1) + mannose  (Golgi apparatus)
   Genes: MAN1A1

18510. MAR07316_EXP_1, EC 3.2.1.113
   (alpha-D-mannosyl)6-beta-D-mannosyl-diacetylchitobiosyl-L-asparagine (protein) (B1) + H2O → (alpha-D-mannosyl)5-beta-D-mannosyl-diacetylchitobiosyl-L-asparagine (protein) (B1) + mannose  (Golgi apparatus)
   Genes: MAN1A1

18511. MAR07316_EXP_2, EC 3.2.1.113
   (alpha-D-mannosyl)6-beta-D-mannosyl-diacetylchitobiosyl-L-asparagine (protein) (B1) + H2O → (alpha-D-mannosyl)5-beta-D-mannosyl-diacetylchitobiosyl-L-asparagine (protein) (B1) + mannose  (Golgi apparatus)
   Genes: MAN1C1

18512. MAR07316_EXP_3, EC 3.2.1.113
   (alpha-D-mannosyl)6-beta-D-mannosyl-diacetylchitobiosyl-L-asparagine (protein) (B1) + H2O → (alpha-D-mannosyl)5-beta-D-mannosyl-diacetylchitobiosyl-L-asparagine (protein) (B1) + mannose  (Golgi apparatus)
   Genes: MAN1B1

18513. MAR07316_EXP_4, EC 3.2.1.113
   (alpha-D-mannosyl)6-beta-D-mannosyl-diacetylchitobiosyl-L-asparagine (protein) (B1) + H2O → (alpha-D-mannosyl)5-beta-D-mannosyl-diacetylchitobiosyl-L-asparagine (protein) (B1) + mannose  (Golgi apparatus)
   Genes: MAN1A2

18514. MAR07311_EXP_2, EC 3.2.1.113
   (alpha-D-mannosyl)7-beta-D-mannosyl-diacetylchitobiosyl-L-asparagine, isoform B (protein) + H2O → (alpha-D-mannosyl)6-beta-D-mannosyl-diacetylchitobiosyl-L-asparagine (protein) (B1) + mannose  (Golgi apparatus)
   Genes: MAN1C1

18515. MAR07311_EXP_3, EC 3.2.1.113
   (alpha-D-mannosyl)7-beta-D-mannosyl-diacetylchitobiosyl-L-asparagine, isoform B (protein) + H2O → (alpha-D-mannosyl)6-beta-D-mannosyl-diacetylchitobiosyl-L-asparagine (protein) (B1) + mannose  (Golgi apparatus)
   Genes: MAN1B1

18516. MAR07311_EXP_4, EC 3.2.1.113
   (alpha-D-mannosyl)7-beta-D-mannosyl-diacetylchitobiosyl-L-asparagine, isoform B (protein) + H2O → (alpha-D-mannosyl)6-beta-D-mannosyl-diacetylchitobiosyl-L-asparagine (protein) (B1) + mannose  (Golgi apparatus)
   Genes: MAN1A2

18517. MAR07312_EXP_1, EC 3.2.1.113
   (alpha-D-mannosyl)7-beta-D-mannosyl-diacetylchitobiosyl-L-asparagine, isoform B (protein) + H2O → (alpha-D-mannosyl)6-beta-D-mannosyl-diacetylchitobiosyl-L-asparagine (protein) (B2) + mannose  (Golgi apparatus)
   Genes: MAN1A1

18518. MAR07312_EXP_2, EC 3.2.1.113
   (alpha-D-mannosyl)7-beta-D-mannosyl-diacetylchitobiosyl-L-asparagine, isoform B (protein) + H2O → (alpha-D-mannosyl)6-beta-D-mannosyl-diacetylchitobiosyl-L-asparagine (protein) (B2) + mannose  (Golgi apparatus)
   Genes: MAN1C1

18519. MAR07312_EXP_3, EC 3.2.1.113
   (alpha-D-mannosyl)7-beta-D-mannosyl-diacetylchitobiosyl-L-asparagine, isoform B (protein) + H2O → (alpha-D-mannosyl)6-beta-D-mannosyl-diacetylchitobiosyl-L-asparagine (protein) (B2) + mannose  (Golgi apparatus)
   Genes: MAN1B1

18520. MAR07312_EXP_4, EC 3.2.1.113
   (alpha-D-mannosyl)7-beta-D-mannosyl-diacetylchitobiosyl-L-asparagine, isoform B (protein) + H2O → (alpha-D-mannosyl)6-beta-D-mannosyl-diacetylchitobiosyl-L-asparagine (protein) (B2) + mannose  (Golgi apparatus)
   Genes: MAN1A2

18521. MAR07373_EXP_1, EC 3.2.1.51
   H2O + keratan sulfate I → 6-deoxy-L-galactose + keratan sulfate I, degradation product 1  (extracellular)
   Genes: FUCA2

18522. MAR07373_EXP_2, EC 3.2.1.51
   H2O + keratan sulfate I → 6-deoxy-L-galactose + keratan sulfate I, degradation product 1  (extracellular)
   Genes: FUCA1

18523. MAR07375_EXP_1, EC 3.2.1.51
   H2O + keratan sulfate I → 6-deoxy-L-galactose + keratan sulfate I, degradation product 1  (lysosome)
   Genes: FUCA2

18524. MAR07376, EC 3.5.1.26
   H2O + keratan sulfate I, degradation product 1 → [protein]-L-asparagine + keratan sulfate I, degradation product 2  (lysosome)
   Genes: AGA

18525. MAR07377, EC 3.2.1.96
   H2O + keratan sulfate I, degradation product 2 → keratan sulfate I, degradation product 3 + N-acetylglucosamine  (lysosome)
   Genes: ENGASE

18526. MAR07378, EC 3.1.6.4, 3.2.1.18, 3.2.1.23, 3.4.16.5
   H2O + keratan sulfate I, degradation product 3 → keratan sulfate I, degradation product 4 + N-acetylneuraminate  (lysosome)
   Genes: CTSA and GALNS and GLB1 and NEU1

18527. MAR07379, EC 3.1.6.4, 3.2.1.18, 3.2.1.23, 3.4.16.5
   H2O + keratan sulfate I, degradation product 4 → H+ + keratan sulfate I, degradation product 5 + sulfate  (lysosome)
   Genes: CTSA and GALNS and GLB1 and NEU1

18528. MAR07380, EC 3.1.6.4, 3.2.1.18, 3.2.1.23, 3.4.16.5
   2 H2O + keratan sulfate I, degradation product 5 → 2 galactose + keratan sulfate I, degradation product 6  (lysosome)
   Genes: CTSA and GALNS and GLB1 and NEU1

18529. MAR07381, EC 3.1.6.14
   H2O + keratan sulfate I, degradation product 6 → H+ + keratan sulfate I, degradation product 7 + sulfate  (lysosome)
   Genes: GNS

18530. MAR07383_EXP_1, EC 3.2.1.52
   2 H2O + keratan sulfate I, degradation product 7 → keratan sulfate I, degradation product 8 + 2 N-acetylglucosamine  (lysosome)
   Genes: HEXB

18531. MAR07384, EC 3.1.6.4, 3.2.1.18, 3.2.1.23, 3.4.16.5
   H2O + keratan sulfate I, degradation product 8 → galactose + keratan sulfate I, degradation product 9  (lysosome)
   Genes: CTSA and GALNS and GLB1 and NEU1

18532. MAR07385, EC 3.1.6.14
   H2O + keratan sulfate I, degradation product 9 → H+ + keratan sulfate I, degradation product 10 + sulfate  (lysosome)
   Genes: GNS

18533. MAR07386_EXP_1, EC 3.2.1.52
   H2O + keratan sulfate I, degradation product 10 → keratan sulfate I, degradation product 11 + N-acetylglucosamine  (lysosome)
   Genes: HEXB

18534. MAR07388, EC 3.1.6.4, 3.2.1.18, 3.2.1.23, 3.4.16.5
   H2O + keratan sulfate I, degradation product 11 → galactose + keratan sulfate I, degradation product 12  (lysosome)
   Genes: CTSA and GALNS and GLB1 and NEU1

18535. MAR07389, EC 3.1.6.14
   H2O + keratan sulfate I, degradation product 12 → H+ + keratan sulfate I, degradation product 13 + sulfate  (lysosome)
   Genes: GNS

18536. MAR07390_EXP_1, EC 3.2.1.52
   H2O + keratan sulfate I, degradation product 13 → keratan sulfate I, degradation product 14 + N-acetylglucosamine  (lysosome)
   Genes: HEXB

18537. MAR07392, EC 3.1.6.4, 3.2.1.18, 3.2.1.23, 3.4.16.5
   H2O + keratan sulfate I, degradation product 14 → galactose + keratan sulfate I, degradation product 15  (lysosome)
   Genes: CTSA and GALNS and GLB1 and NEU1

18538. MAR07393, EC 3.1.6.14
   H2O + keratan sulfate I, degradation product 15 → H+ + keratan sulfate I, degradation product 16 + sulfate  (lysosome)
   Genes: GNS

18539. MAR07394_EXP_1, EC 3.2.1.52
   H2O + keratan sulfate I, degradation product 16 → keratan sulfate I, degradation product 17 + N-acetylglucosamine  (lysosome)
   Genes: HEXB

18540. MAR07396, EC 3.1.6.4, 3.2.1.18, 3.2.1.23, 3.4.16.5
   H2O + keratan sulfate I, degradation product 17 → galactose + keratan sulfate I, degradation product 18  (lysosome)
   Genes: CTSA and GALNS and GLB1 and NEU1

18541. MAR07397, EC 3.1.6.14
   H2O + keratan sulfate I, degradation product 18 → H+ + keratan sulfate I, degradation product 19 + sulfate  (lysosome)
   Genes: GNS

18542. MAR07399_EXP_1, EC 3.2.1.52
   H2O + keratan sulfate I, degradation product 19 → keratan sulfate I, degradation product 20 + N-acetylglucosamine  (lysosome)
   Genes: HEXB

18543. MAR07400, EC 3.1.6.4, 3.2.1.18, 3.2.1.23, 3.4.16.5
   H2O + keratan sulfate I, degradation product 20 → galactose + keratan sulfate I, degradation product 21  (lysosome)
   Genes: CTSA and GALNS and GLB1 and NEU1

18544. MAR07401, EC 3.1.6.14
   H2O + keratan sulfate I, degradation product 21 → H+ + keratan sulfate I, degradation product 22 + sulfate  (lysosome)
   Genes: GNS

18545. MAR07402_EXP_1, EC 3.2.1.52
   H2O + keratan sulfate I, degradation product 22 → keratan sulfate I, degradation product 23 + N-acetylglucosamine  (lysosome)
   Genes: HEXB

18546. MAR07404, EC 3.1.6.4, 3.2.1.18, 3.2.1.23, 3.4.16.5
   H2O + keratan sulfate I, degradation product 23 → galactose + keratan sulfate I, degradation product 24  (lysosome)
   Genes: CTSA and GALNS and GLB1 and NEU1

18547. MAR07405, EC 3.1.6.14
   H2O + keratan sulfate I, degradation product 24 → H+ + keratan sulfate I, degradation product 25 + sulfate  (lysosome)
   Genes: GNS

18548. MAR07406_EXP_1, EC 3.2.1.52
   H2O + keratan sulfate I, degradation product 25 → keratan sulfate I, degradation product 26 + N-acetylglucosamine  (lysosome)
   Genes: HEXB

18549. MAR07408, EC 3.1.6.4, 3.2.1.18, 3.2.1.23, 3.4.16.5
   H2O + keratan sulfate I, degradation product 26 → galactose + keratan sulfate I, degradation product 27  (lysosome)
   Genes: CTSA and GALNS and GLB1 and NEU1

18550. MAR07409, EC 3.1.6.14
   H2O + keratan sulfate I, degradation product 27 → H+ + keratan sulfate I, degradation product 28 + sulfate  (lysosome)
   Genes: GNS

18551. MAR07410_EXP_1, EC 3.2.1.52
   H2O + keratan sulfate I, degradation product 28 → keratan sulfate I, degradation product 29 + N-acetylglucosamine  (lysosome)
   Genes: HEXB

18552. MAR07412, EC 3.1.6.4, 3.2.1.18, 3.2.1.23, 3.4.16.5
   H2O + keratan sulfate I, degradation product 29 → galactose + keratan sulfate I, degradation product 30  (lysosome)
   Genes: CTSA and GALNS and GLB1 and NEU1

18553. MAR07413, EC 3.1.6.14
   H2O + keratan sulfate I, degradation product 30 → H+ + keratan sulfate I, degradation product 31 + sulfate  (lysosome)
   Genes: GNS

18554. MAR07414_EXP_1, EC 3.2.1.52
   H2O + keratan sulfate I, degradation product 31 → keratan sulfate I, degradation product 32 + N-acetylglucosamine  (lysosome)
   Genes: HEXB

18555. MAR07416, EC 3.1.6.4, 3.2.1.18, 3.2.1.23, 3.4.16.5
   H2O + keratan sulfate I, degradation product 32 → galactose + keratan sulfate I, degradation product 33  (lysosome)
   Genes: CTSA and GALNS and GLB1 and NEU1

18556. MAR07417, EC 3.1.6.14
   H2O + keratan sulfate I, degradation product 33 → H+ + keratan sulfate I, degradation product 34 + sulfate  (lysosome)
   Genes: GNS

18557. MAR07419_EXP_1, EC 3.2.1.52
   H2O + keratan sulfate I, degradation product 34 → keratan sulfate I, degradation product 35 + N-acetylglucosamine  (lysosome)
   Genes: HEXB

18558. MAR07420, EC 3.1.6.4, 3.2.1.18, 3.2.1.23, 3.4.16.5
   H2O + keratan sulfate I, degradation product 35 → galactose + keratan sulfate I, degradation product 36  (lysosome)
   Genes: CTSA and GALNS and GLB1 and NEU1

18559. MAR07421, EC 3.1.6.14
   H2O + keratan sulfate I, degradation product 36 → H+ + keratan sulfate I, degradation product 37 + sulfate  (lysosome)
   Genes: GNS

18560. MAR07422_EXP_1, EC 3.2.1.52
   H2O + keratan sulfate I, degradation product 37 → keratan sulfate I, degradation product 38 + N-acetylglucosamine  (lysosome)
   Genes: HEXB

18561. MAR07424, EC 3.1.6.4, 3.2.1.18, 3.2.1.23, 3.4.16.5
   H2O + keratan sulfate I, degradation product 38 → galactose + keratan sulfate I, degradation product 39  (lysosome)
   Genes: CTSA and GALNS and GLB1 and NEU1

18562. MAR07425_EXP_1, EC 3.2.1.52
   H2O + keratan sulfate I, degradation product 39 → keratan sulfate I, degradation product 40 + N-acetylglucosamine  (lysosome)
   Genes: HEXB

18563. MAR07426, EC 3.1.6.4, 3.2.1.18, 3.2.1.23, 3.4.16.5
   H2O + keratan sulfate I, degradation product 40 → galactose + keratan sulfate I, degradation product 41  (lysosome)
   Genes: CTSA and GALNS and GLB1 and NEU1

18564. MAR07427_EXP_1, EC 3.2.1.52
   H2O + keratan sulfate I, degradation product 41 → (alpha-D-mannosyl)2-beta-D-mannosyl-N-acetylglucosamine + N-acetylglucosamine  (lysosome)
   Genes: HEXB

18565. MAR07428_EXP_1, EC 3.2.1.24
   (alpha-D-mannosyl)2-beta-D-mannosyl-N-acetylglucosamine + 2 H2O → beta-1,4-mannose-N-acetylglucosamine + 2 mannose  (lysosome)
   Genes: MAN2B2

18566. MAR07429, EC 3.2.1.25
   beta-1,4-mannose-N-acetylglucosamine + H2O → mannose + N-acetylglucosamine  (lysosome)
   Genes: MANBA

18567. MAR07428_EXP_2, EC 3.2.1.24
   (alpha-D-mannosyl)2-beta-D-mannosyl-N-acetylglucosamine + 2 H2O → beta-1,4-mannose-N-acetylglucosamine + 2 mannose  (lysosome)
   Genes: MAN2B1

18568. MAR07428_EXP_3, EC 3.2.1.24
   (alpha-D-mannosyl)2-beta-D-mannosyl-N-acetylglucosamine + 2 H2O → beta-1,4-mannose-N-acetylglucosamine + 2 mannose  (lysosome)
   Genes: MAN2C1

18569. MAR07427_EXP_2, EC 3.2.1.52
   H2O + keratan sulfate I, degradation product 41 → (alpha-D-mannosyl)2-beta-D-mannosyl-N-acetylglucosamine + N-acetylglucosamine  (lysosome)
   Genes: HEXD

18570. MAR07427_EXP_3, EC 3.2.1.52
   H2O + keratan sulfate I, degradation product 41 → (alpha-D-mannosyl)2-beta-D-mannosyl-N-acetylglucosamine + N-acetylglucosamine  (lysosome)
   Genes: HEXA

18571. MAR07425_EXP_2, EC 3.2.1.52
   H2O + keratan sulfate I, degradation product 39 → keratan sulfate I, degradation product 40 + N-acetylglucosamine  (lysosome)
   Genes: HEXD

18572. MAR07425_EXP_3, EC 3.2.1.52
   H2O + keratan sulfate I, degradation product 39 → keratan sulfate I, degradation product 40 + N-acetylglucosamine  (lysosome)
   Genes: HEXA

18573. MAR07422_EXP_2, EC 3.2.1.52
   H2O + keratan sulfate I, degradation product 37 → keratan sulfate I, degradation product 38 + N-acetylglucosamine  (lysosome)
   Genes: HEXD

18574. MAR07422_EXP_3, EC 3.2.1.52
   H2O + keratan sulfate I, degradation product 37 → keratan sulfate I, degradation product 38 + N-acetylglucosamine  (lysosome)
   Genes: HEXA

18575. MAR07423_EXP_1, EC 3.2.1.52
   2 H2O + keratan sulfate I, degradation product 36 → H+ + keratan sulfate I, degradation product 38 + N-acetylglucosamine + sulfate  (lysosome)
   Genes: HEXB

18576. MAR07423_EXP_2, EC 3.2.1.52
   2 H2O + keratan sulfate I, degradation product 36 → H+ + keratan sulfate I, degradation product 38 + N-acetylglucosamine + sulfate  (lysosome)
   Genes: HEXD

18577. MAR07423_EXP_3, EC 3.2.1.52
   2 H2O + keratan sulfate I, degradation product 36 → H+ + keratan sulfate I, degradation product 38 + N-acetylglucosamine + sulfate  (lysosome)
   Genes: HEXA

18578. MAR07419_EXP_2, EC 3.2.1.52
   H2O + keratan sulfate I, degradation product 34 → keratan sulfate I, degradation product 35 + N-acetylglucosamine  (lysosome)
   Genes: HEXD

18579. MAR07419_EXP_3, EC 3.2.1.52
   H2O + keratan sulfate I, degradation product 34 → keratan sulfate I, degradation product 35 + N-acetylglucosamine  (lysosome)
   Genes: HEXA

18580. MAR07418_EXP_1, EC 3.2.1.52
   2 H2O + keratan sulfate I, degradation product 33 → H+ + keratan sulfate I, degradation product 35 + N-acetylglucosamine + sulfate  (lysosome)
   Genes: HEXB

18581. MAR07418_EXP_2, EC 3.2.1.52
   2 H2O + keratan sulfate I, degradation product 33 → H+ + keratan sulfate I, degradation product 35 + N-acetylglucosamine + sulfate  (lysosome)
   Genes: HEXD

18582. MAR07418_EXP_3, EC 3.2.1.52
   2 H2O + keratan sulfate I, degradation product 33 → H+ + keratan sulfate I, degradation product 35 + N-acetylglucosamine + sulfate  (lysosome)
   Genes: HEXA

18583. MAR07414_EXP_2, EC 3.2.1.52
   H2O + keratan sulfate I, degradation product 31 → keratan sulfate I, degradation product 32 + N-acetylglucosamine  (lysosome)
   Genes: HEXD

18584. MAR07414_EXP_3, EC 3.2.1.52
   H2O + keratan sulfate I, degradation product 31 → keratan sulfate I, degradation product 32 + N-acetylglucosamine  (lysosome)
   Genes: HEXA

18585. MAR07415_EXP_1, EC 3.2.1.52
   2 H2O + keratan sulfate I, degradation product 30 → H+ + keratan sulfate I, degradation product 32 + N-acetylglucosamine + sulfate  (lysosome)
   Genes: HEXB

18586. MAR07415_EXP_2, EC 3.2.1.52
   2 H2O + keratan sulfate I, degradation product 30 → H+ + keratan sulfate I, degradation product 32 + N-acetylglucosamine + sulfate  (lysosome)
   Genes: HEXD

18587. MAR07415_EXP_3, EC 3.2.1.52
   2 H2O + keratan sulfate I, degradation product 30 → H+ + keratan sulfate I, degradation product 32 + N-acetylglucosamine + sulfate  (lysosome)
   Genes: HEXA

18588. MAR07410_EXP_2, EC 3.2.1.52
   H2O + keratan sulfate I, degradation product 28 → keratan sulfate I, degradation product 29 + N-acetylglucosamine  (lysosome)
   Genes: HEXD

18589. MAR07410_EXP_3, EC 3.2.1.52
   H2O + keratan sulfate I, degradation product 28 → keratan sulfate I, degradation product 29 + N-acetylglucosamine  (lysosome)
   Genes: HEXA

18590. MAR07411_EXP_1, EC 3.2.1.52
   2 H2O + keratan sulfate I, degradation product 27 → H+ + keratan sulfate I, degradation product 29 + N-acetylglucosamine + sulfate  (lysosome)
   Genes: HEXB

18591. MAR07411_EXP_2, EC 3.2.1.52
   2 H2O + keratan sulfate I, degradation product 27 → H+ + keratan sulfate I, degradation product 29 + N-acetylglucosamine + sulfate  (lysosome)
   Genes: HEXD

18592. MAR07411_EXP_3, EC 3.2.1.52
   2 H2O + keratan sulfate I, degradation product 27 → H+ + keratan sulfate I, degradation product 29 + N-acetylglucosamine + sulfate  (lysosome)
   Genes: HEXA

18593. MAR07406_EXP_2, EC 3.2.1.52
   H2O + keratan sulfate I, degradation product 25 → keratan sulfate I, degradation product 26 + N-acetylglucosamine  (lysosome)
   Genes: HEXD

18594. MAR07406_EXP_3, EC 3.2.1.52
   H2O + keratan sulfate I, degradation product 25 → keratan sulfate I, degradation product 26 + N-acetylglucosamine  (lysosome)
   Genes: HEXA

18595. MAR07407_EXP_1, EC 3.2.1.52
   2 H2O + keratan sulfate I, degradation product 24 → H+ + keratan sulfate I, degradation product 26 + N-acetylglucosamine + sulfate  (lysosome)
   Genes: HEXB

18596. MAR07407_EXP_2, EC 3.2.1.52
   2 H2O + keratan sulfate I, degradation product 24 → H+ + keratan sulfate I, degradation product 26 + N-acetylglucosamine + sulfate  (lysosome)
   Genes: HEXD

18597. MAR07407_EXP_3, EC 3.2.1.52
   2 H2O + keratan sulfate I, degradation product 24 → H+ + keratan sulfate I, degradation product 26 + N-acetylglucosamine + sulfate  (lysosome)
   Genes: HEXA

18598. MAR07402_EXP_2, EC 3.2.1.52
   H2O + keratan sulfate I, degradation product 22 → keratan sulfate I, degradation product 23 + N-acetylglucosamine  (lysosome)
   Genes: HEXD

18599. MAR07402_EXP_3, EC 3.2.1.52
   H2O + keratan sulfate I, degradation product 22 → keratan sulfate I, degradation product 23 + N-acetylglucosamine  (lysosome)
   Genes: HEXA

18600. MAR07403_EXP_1, EC 3.2.1.52
   2 H2O + keratan sulfate I, degradation product 21 → H+ + keratan sulfate I, degradation product 23 + N-acetylglucosamine + sulfate  (lysosome)
   Genes: HEXB

18601. MAR07403_EXP_2, EC 3.2.1.52
   2 H2O + keratan sulfate I, degradation product 21 → H+ + keratan sulfate I, degradation product 23 + N-acetylglucosamine + sulfate  (lysosome)
   Genes: HEXD

18602. MAR07403_EXP_3, EC 3.2.1.52
   2 H2O + keratan sulfate I, degradation product 21 → H+ + keratan sulfate I, degradation product 23 + N-acetylglucosamine + sulfate  (lysosome)
   Genes: HEXA

18603. MAR07399_EXP_2, EC 3.2.1.52
   H2O + keratan sulfate I, degradation product 19 → keratan sulfate I, degradation product 20 + N-acetylglucosamine  (lysosome)
   Genes: HEXD

18604. MAR07399_EXP_3, EC 3.2.1.52
   H2O + keratan sulfate I, degradation product 19 → keratan sulfate I, degradation product 20 + N-acetylglucosamine  (lysosome)
   Genes: HEXA

18605. MAR07398_EXP_1, EC 3.2.1.52
   2 H2O + keratan sulfate I, degradation product 18 → H+ + keratan sulfate I, degradation product 20 + N-acetylglucosamine + sulfate  (lysosome)
   Genes: HEXB

18606. MAR07398_EXP_2, EC 3.2.1.52
   2 H2O + keratan sulfate I, degradation product 18 → H+ + keratan sulfate I, degradation product 20 + N-acetylglucosamine + sulfate  (lysosome)
   Genes: HEXD

18607. MAR07398_EXP_3, EC 3.2.1.52
   2 H2O + keratan sulfate I, degradation product 18 → H+ + keratan sulfate I, degradation product 20 + N-acetylglucosamine + sulfate  (lysosome)
   Genes: HEXA

18608. MAR07394_EXP_2, EC 3.2.1.52
   H2O + keratan sulfate I, degradation product 16 → keratan sulfate I, degradation product 17 + N-acetylglucosamine  (lysosome)
   Genes: HEXD

18609. MAR07394_EXP_3, EC 3.2.1.52
   H2O + keratan sulfate I, degradation product 16 → keratan sulfate I, degradation product 17 + N-acetylglucosamine  (lysosome)
   Genes: HEXA

18610. MAR07395_EXP_1, EC 3.2.1.52
   2 H2O + keratan sulfate I, degradation product 15 → H+ + keratan sulfate I, degradation product 17 + N-acetylglucosamine + sulfate  (lysosome)
   Genes: HEXB

18611. MAR07395_EXP_2, EC 3.2.1.52
   2 H2O + keratan sulfate I, degradation product 15 → H+ + keratan sulfate I, degradation product 17 + N-acetylglucosamine + sulfate  (lysosome)
   Genes: HEXD

18612. MAR07395_EXP_3, EC 3.2.1.52
   2 H2O + keratan sulfate I, degradation product 15 → H+ + keratan sulfate I, degradation product 17 + N-acetylglucosamine + sulfate  (lysosome)
   Genes: HEXA

18613. MAR07390_EXP_2, EC 3.2.1.52
   H2O + keratan sulfate I, degradation product 13 → keratan sulfate I, degradation product 14 + N-acetylglucosamine  (lysosome)
   Genes: HEXD

18614. MAR07390_EXP_3, EC 3.2.1.52
   H2O + keratan sulfate I, degradation product 13 → keratan sulfate I, degradation product 14 + N-acetylglucosamine  (lysosome)
   Genes: HEXA

18615. MAR07391_EXP_1, EC 3.2.1.52
   2 H2O + keratan sulfate I, degradation product 12 → H+ + keratan sulfate I, degradation product 14 + N-acetylglucosamine + sulfate  (lysosome)
   Genes: HEXB

18616. MAR07391_EXP_2, EC 3.2.1.52
   2 H2O + keratan sulfate I, degradation product 12 → H+ + keratan sulfate I, degradation product 14 + N-acetylglucosamine + sulfate  (lysosome)
   Genes: HEXD

18617. MAR07391_EXP_3, EC 3.2.1.52
   2 H2O + keratan sulfate I, degradation product 12 → H+ + keratan sulfate I, degradation product 14 + N-acetylglucosamine + sulfate  (lysosome)
   Genes: HEXA

18618. MAR07386_EXP_2, EC 3.2.1.52
   H2O + keratan sulfate I, degradation product 10 → keratan sulfate I, degradation product 11 + N-acetylglucosamine  (lysosome)
   Genes: HEXD

18619. MAR07386_EXP_3, EC 3.2.1.52
   H2O + keratan sulfate I, degradation product 10 → keratan sulfate I, degradation product 11 + N-acetylglucosamine  (lysosome)
   Genes: HEXA

18620. MAR07387_EXP_1, EC 3.2.1.52
   2 H2O + keratan sulfate I, degradation product 9 → H+ + keratan sulfate I, degradation product 11 + N-acetylglucosamine + sulfate  (lysosome)
   Genes: HEXB

18621. MAR07387_EXP_2, EC 3.2.1.52
   2 H2O + keratan sulfate I, degradation product 9 → H+ + keratan sulfate I, degradation product 11 + N-acetylglucosamine + sulfate  (lysosome)
   Genes: HEXD

18622. MAR07387_EXP_3, EC 3.2.1.52
   2 H2O + keratan sulfate I, degradation product 9 → H+ + keratan sulfate I, degradation product 11 + N-acetylglucosamine + sulfate  (lysosome)
   Genes: HEXA

18623. MAR07383_EXP_2, EC 3.2.1.52
   2 H2O + keratan sulfate I, degradation product 7 → keratan sulfate I, degradation product 8 + 2 N-acetylglucosamine  (lysosome)
   Genes: HEXD

18624. MAR07383_EXP_3, EC 3.2.1.52
   2 H2O + keratan sulfate I, degradation product 7 → keratan sulfate I, degradation product 8 + 2 N-acetylglucosamine  (lysosome)
   Genes: HEXA

18625. MAR07382_EXP_1, EC 3.2.1.52
   3 H2O + keratan sulfate I, degradation product 6 → H+ + keratan sulfate I, degradation product 8 + 2 N-acetylglucosamine + sulfate  (lysosome)
   Genes: HEXB

18626. MAR07382_EXP_2, EC 3.2.1.52
   3 H2O + keratan sulfate I, degradation product 6 → H+ + keratan sulfate I, degradation product 8 + 2 N-acetylglucosamine + sulfate  (lysosome)
   Genes: HEXD

18627. MAR07382_EXP_3, EC 3.2.1.52
   3 H2O + keratan sulfate I, degradation product 6 → H+ + keratan sulfate I, degradation product 8 + 2 N-acetylglucosamine + sulfate  (lysosome)
   Genes: HEXA

18628. MAR07375_EXP_2, EC 3.2.1.51
   H2O + keratan sulfate I → 6-deoxy-L-galactose + keratan sulfate I, degradation product 1  (lysosome)
   Genes: FUCA1

18629. MAR07436_EXP_1, EC 2.4.1.41
   [protein]-L-serine + UDP-N-acetyl-D-galactosamine → H+ + Tn-antigen + UDP  (Golgi apparatus)
   Genes: GALNT16

18630. MAR07436_EXP_10, EC 2.4.1.41
   [protein]-L-serine + UDP-N-acetyl-D-galactosamine → H+ + Tn-antigen + UDP  (Golgi apparatus)
   Genes: GALNT1

18631. MAR07436_EXP_11, EC 2.4.1.41
   [protein]-L-serine + UDP-N-acetyl-D-galactosamine → H+ + Tn-antigen + UDP  (Golgi apparatus)
   Genes: GALNT2

18632. MAR07436_EXP_12, EC 2.4.1.41
   [protein]-L-serine + UDP-N-acetyl-D-galactosamine → H+ + Tn-antigen + UDP  (Golgi apparatus)
   Genes: GALNT13

18633. MAR07436_EXP_13, EC 2.4.1.41
   [protein]-L-serine + UDP-N-acetyl-D-galactosamine → H+ + Tn-antigen + UDP  (Golgi apparatus)
   Genes: GALNT14

18634. MAR07436_EXP_14, EC 2.4.1.41
   [protein]-L-serine + UDP-N-acetyl-D-galactosamine → H+ + Tn-antigen + UDP  (Golgi apparatus)
   Genes: GALNT10

18635. MAR07436_EXP_15, EC 2.4.1.41
   [protein]-L-serine + UDP-N-acetyl-D-galactosamine → H+ + Tn-antigen + UDP  (Golgi apparatus)
   Genes: GALNTL6

18636. MAR07436_EXP_16, EC 2.4.1.41
   [protein]-L-serine + UDP-N-acetyl-D-galactosamine → H+ + Tn-antigen + UDP  (Golgi apparatus)
   Genes: GALNT11

18637. MAR07436_EXP_17, EC 2.4.1.41
   [protein]-L-serine + UDP-N-acetyl-D-galactosamine → H+ + Tn-antigen + UDP  (Golgi apparatus)
   Genes: GALNT9

18638. MAR07436_EXP_18, EC 2.4.1.41
   [protein]-L-serine + UDP-N-acetyl-D-galactosamine → H+ + Tn-antigen + UDP  (Golgi apparatus)
   Genes: GALNT17

18639. MAR07436_EXP_19, EC 2.4.1.41
   [protein]-L-serine + UDP-N-acetyl-D-galactosamine → H+ + Tn-antigen + UDP  (Golgi apparatus)
   Genes: GALNT4